Atrazine degradation - Methylophilus sp. DW102
KEGG pathway medz00791
Organism: Methylophilus sp. DW102 (Prokaryotes > Bacteria > Betaproteobacteria > Methylophilus)
Genes are placed on KEGG's reference pathway by orthology. The organism may not use every step.
Only part of this genome's gene assignments is listed here.
Class: Metabolism > Xenobiotics biodegradation and metabolism

## Reactions
- Urea => CO2. Urea + H2O <=> CO2 + 2 Ammonia (R00131, EC 3.5.1.5). Catalysed by urease subunit alpha: ureC (MTDW_20600); urease subunit beta: MTDW_20610; urease subunit gamma: ureA (MTDW_20620).
- Urea-1-carboxylate => CO2. Urea-1-carboxylate + H2O <=> 2 CO2 + 2 Ammonia (R00005, EC 3.5.1.54). Catalysed by allophanate hydrolase: atzF (MTDW_21680), atzF (MTDW_24680).
- Urea => HCO3-. Urea + 2 H2O <=> HCO3- + 2 Ammonia (R13420, EC 3.5.1.5). Catalysed by urease subunit alpha: ureC; urease subunit beta: MTDW_20610; urease subunit gamma: ureA.
- Carboxyguanidine + H2O <=> Urea-1-carboxylate + Ammonia (R13628, EC 3.5.1.140). Catalysed by carboxyguanidine deiminase: MTDW_24650; carboxyguanidine deiminase: MTDW_24660.
- Triuret + H2O <=> 1-Carboxybiuret + Ammonia (R13636, EC 3.5.2.-). Catalysed by triuret hydrolase: MTDW_21660.
